Inorganic Ion Transport and Metabolism in an organism or community that the file does not name
Subsystem of bin_48 (msysbio/microbetag), a genome-scale metabolic model of an organism or community that the file does not name. It holds 49 reactions and 40 genes.
The model file names no subsystems; reactions are grouped by the subsystem or pathway that their identifiers have in BiGG, VMH, KEGG or MetaCyc, so a group may be only a fragment of its pathway.

reaction | equation | compartment | EC | gene rule | PMID
ASR: Arsenate reductase | Arsenate + 2 Reduced glutathione + 2 H+ → Arsenite + Oxidized glutathione + H2O | cytosol | 1.20.4.1 | SCN18_26_2_15_R4_B_scaffold_14_209123_209383__ | -
CLt3_2pp: Chloride transport out via proton antiport (2:1) (periplasm) | 2 Chloride [cytosol] + H+ [periplasm] → 2 Chloride [periplasm] + H+ [cytosol] | several | - | SCN18_26_2_15_R4_B_scaffold_14_495151_496821__ | -
CU2abcpp: Copper (Cu+2) ABC transporter (periplasm) | ATP [cytosol] + Copper [cytosol] + H2O [cytosol] → ADP [cytosol] + Copper [periplasm] + H+ [cytosol] + Phosphate [cytosol] | several | 3.6.3.4 | SCN18_26_2_15_R4_B_scaffold_278_185875_188283__ | -
DHBSZ3FEtonex: 23dhbsz3  Fe III import | 2-3-dihydroxybenzoylserine trimer-Fe-III [extracellular space] + H+ [periplasm] → 2-3-dihydroxybenzoylserine trimer-Fe-III [periplasm] + H+ [cytosol] | several | - | - | -
DHBSZ3FEabcpp: 23dhbsz3 Fe III transport via ABC system periplasm | ATP [cytosol] + 2-3-dihydroxybenzoylserine trimer-Fe-III [periplasm] + H2O [cytosol] → ADP [cytosol] + 2-3-dihydroxybenzoylserine trimer-Fe-III [cytosol] + H+ [cytosol] + Phosphate [cytosol] | several | - | - | -
FE3DHBZS3R: Fe(III)-(2,3-dihydroxybenzoylserine)3 reductase via NADPH | 2 2-3-dihydroxybenzoylserine trimer-Fe-III + NADPH → 2 2-3-dihydroxybenzoylserine trimer + 2 Fe2+ + 3 H+ + NADP+ | cytosol | - | SCN18_26_2_15_R4_B_scaffold_42_403572_404363__ | -
DHBZS3H: 23DHBS polymer hydrolase | 2-3-dihydroxybenzoylserine trimer + H2O → 2-3-dihydroxybenzoylserine dimer + 2,3-dihydroxybenzoylserine + H+ | cytosol | - | - | -
DHBZS2H: 23DHBS polymer hydrolase | 2-3-dihydroxybenzoylserine dimer + H2O → 2 2,3-dihydroxybenzoylserine + H+ | cytosol | - | - | -
FE3DCITR5: Ferric-dicitrate reductase via nadph | 2 Fe(III)dicitrate + NADPH → 4 Citrate + 2 Fe2+ + H+ + NADP+ | cytosol | - | SCN18_26_2_15_R4_B_scaffold_42_403572_404363__ | -
FEENTERabcpp: Fe-enterobactin transport via ABC system (periplasm) | ATP [cytosol] + Fe-enterobactin [periplasm] + H2O [cytosol] → ADP [cytosol] + Fe-enterobactin [cytosol] + H+ [cytosol] + Phosphate [cytosol] | several | 3.6.3.34 | - | -
FEENTERR4: Fe-enterobactin reduction via nadph | 2 Fe-enterobactin + NADPH → 2 Enterochelin + 2 Fe2+ + H+ + NADP+ | cytosol | - | SCN18_26_2_15_R4_B_scaffold_42_403572_404363__ | -
FEENTERtex: Enterochelin transport (secretion periplasm) | Enterochelin [periplasm] + H+ [periplasm] → Enterochelin [extracellular space] + H+ [cytosol] | several | - | SCN18_26_2_15_R4_B_scaffold_77_32461_33810__ | -
FEOXAMabcpp: Ferroxamine transport via ABC system (periplasm) | ATP [cytosol] + Generic ferrioxamine-Fe-III [periplasm] + H2O [cytosol] → ADP [cytosol] + Generic ferrioxamine-Fe-III [cytosol] + H+ [cytosol] + Phosphate [cytosol] | several | - | - | -
FEOXAMR3: Ferroxamine reductase | 2 Generic ferrioxamine-Fe-III + Reduced riboflavin → 2 Fe2+ + 2 Ferroxamine minus Fe(3) + 2 H+ + Riboflavin C17H20N4O6 | cytosol | - | - | -
FEOXAMUtpp: Ferroxamine (minus Fe3) secretion (to periplasm) | Ferroxamine minus Fe(3) [cytosol] + H+ [periplasm] → Ferroxamine minus Fe(3) [periplasm] + H+ [cytosol] | several | - | - | -
FEOXAMUtex: Ferroxamine (minus Fe3) secretion (to extracellular) | Ferroxamine minus Fe(3) [periplasm] + H+ [periplasm] → Ferroxamine minus Fe(3) [extracellular space] + H+ [cytosol] | several | - | - | -
FEROpp: Ferroxidase | 4 Fe2+ + 4 H+ + O2 → 4 Iron (Fe3+) + 2 H2O | periplasm | 1.16.3.1 | SCN18_26_2_15_R4_B_scaffold_116_162577_164220__ or SCN18_26_2_15_R4_B_scaffold_261_25218_27011__ or SCN18_26_2_15_R4_B_scaffold_404_11724_12194__ | -
FE3abcpp: Iron (III) transport via ABC system (periplasm to cytoplasm) | ATP [cytosol] + Iron (Fe3+) [periplasm] + H2O [cytosol] → ADP [cytosol] + Iron (Fe3+) [cytosol] + H+ [cytosol] + Phosphate [cytosol] | several | 3.6.3.30 | SCN18_26_2_15_R4_B_scaffold_200_98663_99643__ or SCN18_26_2_15_R4_B_scaffold_77_9344_10264__ | -
H2SO: Hydrogen sulfide oxidation | Hydrogen sulfide + 2 O2 → 2 H+ + Sulfate | cytosol | - | none (spontaneous) | -
MG2tpp: Magnesium (+2) transport in via diffusion | Magnesium [periplasm] → Magnesium [cytosol] | several | - | SCN18_26_2_15_R4_B_scaffold_42_132788_133804__ | -
MG2uabcpp: Magnesium (Mg+2) ABC transporter (ubtake, periplasm) | ATP [cytosol] + H2O [cytosol] + Magnesium [periplasm] → ADP [cytosol] + H+ [cytosol] + Magnesium [cytosol] + Phosphate [cytosol] | several | 3.6.3.2 | SCN18_26_2_15_R4_B_scaffold_116_11429_14065__ or SCN18_26_2_15_R4_B_scaffold_571_13862_16393__ | -
MOBDabcpp: Molybdate transport via ABC system (periplasm) | ATP [cytosol] + H2O [cytosol] + Molybdate [periplasm] → ADP [cytosol] + H+ [cytosol] + Molybdate [cytosol] + Phosphate [cytosol] | several | 3.6.3.29 | SCN18_26_2_15_R4_B_scaffold_14_671644_672645__ or SCN18_26_2_15_R4_B_scaffold_200_98663_99643__ or (SCN18_26_2_15_R4_B_scaffold_14_671644_672645__ and SCN18_26_2_15_R4_B_scaffold_14_672648_673472__ and SCN18_26_2_15_R4_B_scaffold_14_673469_674329__ and SCN18_26_2_15_R4_B_scaffold_14_674337_675455__) | -
N2Otpp: Nitrious oxide transport (diffusion) | Nitrous oxide [periplasm] ⇌ Nitrous oxide [cytosol] | several | - | none (spontaneous) | -
NAt3pp: Sodium transport out via proton antiport (cytoplasm to periplasm) | H+ [periplasm] + Sodium [cytosol] → H+ [cytosol] + Sodium [periplasm] | several | - | SCN18_26_2_15_R4_B_scaffold_116_133554_135344__ or SCN18_26_2_15_R4_B_scaffold_14_38298_39506__ | -
NH4tpp: Ammonia reversible transport (periplasm) | Ammonium [periplasm] ⇌ Ammonium [cytosol] | several | - | SCN18_26_2_15_R4_B_scaffold_34_382066_383442__ (can also be spontaneous) | -
NO3t7pp: Nitrate transport in via nitrite antiport (periplasm) | Nitrite [cytosol] + Nitrate [periplasm] → Nitrite [periplasm] + Nitrate [cytosol] | several | - | SCN18_26_2_15_R4_B_scaffold_200_111485_114217__ | -
O2tpp: O2 transport via diffusion (periplasm) | O2 [periplasm] ⇌ O2 [cytosol] | several | - | none (spontaneous) | -
PIt2rpp: Phosphate reversible transport via symport (periplasm) | H+ [periplasm] + Phosphate [periplasm] → H+ [cytosol] + Phosphate [cytosol] | several | - | SCN18_26_2_15_R4_B_scaffold_34_157451_158575__ | -
PItpp: Phosphate export via facillated diffusion (periplasm) | Phosphate [cytosol] → Phosphate [periplasm] | several | - | SCN18_26_2_15_R4_B_scaffold_116_9603_11252__ | -
PIuabcpp: Phosphate transport via ABC system (uptake, periplasm) | ATP [cytosol] + H2O [cytosol] + Phosphate [periplasm] → ADP [cytosol] + H+ [cytosol] + 2 Phosphate [cytosol] | several | 3.6.3.27 | SCN18_26_2_15_R4_B_scaffold_93_41026_41709__ and SCN18_26_2_15_R4_B_scaffold_93_41834_42703__ and SCN18_26_2_15_R4_B_scaffold_93_42703_43674__ and SCN18_26_2_15_R4_B_scaffold_93_43825_44862__ | -
SELabcpp: Selenatenate transport via ABC system (periplasm) | ATP [cytosol] + H2O [cytosol] + Selenate [periplasm] → ADP [cytosol] + H+ [cytosol] + Phosphate [cytosol] + Selenate [cytosol] | several | - | SCN18_26_2_15_R4_B_scaffold_14_671644_672645__ or SCN18_26_2_15_R4_B_scaffold_77_9344_10264__ or (SCN18_26_2_15_R4_B_scaffold_14_671644_672645__ and SCN18_26_2_15_R4_B_scaffold_14_672648_673472__ and SCN18_26_2_15_R4_B_scaffold_14_674337_675455__) or (SCN18_26_2_15_R4_B_scaffold_14_671644_672645__ and SCN18_26_2_15_R4_B_scaffold_14_672648_673472__ and SCN18_26_2_15_R4_B_scaffold_14_673469_674329__ and SCN18_26_2_15_R4_B_scaffold_14_674337_675455__) | -
SLNTabcpp: Selenite ABC transporter (periplasm) | ATP [cytosol] + H2O [cytosol] + Selenite [periplasm] → ADP [cytosol] + H+ [cytosol] + Phosphate [cytosol] + Selenite [cytosol] | several | - | SCN18_26_2_15_R4_B_scaffold_14_671644_672645__ | -
SULabcpp: Sulfate transport via ABC system (periplasm) | ATP [cytosol] + H2O [cytosol] + Sulfate [periplasm] → ADP [cytosol] + H+ [cytosol] + Phosphate [cytosol] + Sulfate [cytosol] | several | 3.6.3.25 | SCN18_26_2_15_R4_B_scaffold_14_671644_672645__ or SCN18_26_2_15_R4_B_scaffold_200_98663_99643__ or (SCN18_26_2_15_R4_B_scaffold_14_672648_673472__ and SCN18_26_2_15_R4_B_scaffold_14_673469_674329__ and SCN18_26_2_15_R4_B_scaffold_14_674337_675455__) or (SCN18_26_2_15_R4_B_scaffold_14_671644_672645__ and SCN18_26_2_15_R4_B_scaffold_14_672648_673472__ and SCN18_26_2_15_R4_B_scaffold_14_673469_674329__ and SCN18_26_2_15_R4_B_scaffold_14_674337_675455__) | -
TSULabcpp: Thiosulfate transport via ABC system (periplasm) | ATP [cytosol] + H2O [cytosol] + Thiosulfate [periplasm] → ADP [cytosol] + H+ [cytosol] + Phosphate [cytosol] + Thiosulfate [cytosol] | several | 3.6.3.25 | SCN18_26_2_15_R4_B_scaffold_14_671644_672645__ or SCN18_26_2_15_R4_B_scaffold_200_98663_99643__ or (SCN18_26_2_15_R4_B_scaffold_14_672648_673472__ and SCN18_26_2_15_R4_B_scaffold_14_673469_674329__ and SCN18_26_2_15_R4_B_scaffold_14_674337_675455__) or (SCN18_26_2_15_R4_B_scaffold_14_671644_672645__ and SCN18_26_2_15_R4_B_scaffold_14_672648_673472__ and SCN18_26_2_15_R4_B_scaffold_14_673469_674329__ and SCN18_26_2_15_R4_B_scaffold_14_674337_675455__) | -
CD2t3pp: Cadmium (Cd+2) transport out via proton antiport (periplasm) | Cadmium [cytosol] + H+ [periplasm] → Cadmium [periplasm] + H+ [cytosol] | several | - | SCN18_26_2_15_R4_B_scaffold_93_102979_103953__ | -
CD2tpp: Cadmium (+2) transport in via permease (no H+) | Cadmium [periplasm] → Cadmium [cytosol] | several | - | - | -
COBALT2t3pp: Cobalt (Co+2) transport out via proton antiport (periplasm) | Co2+ [cytosol] + H+ [periplasm] → Co2+ [periplasm] + H+ [cytosol] | several | - | SCN18_26_2_15_R4_B_scaffold_93_102979_103953__ | -
COBALT2tpp: Cobalt transport in via permease (no H+) | Co2+ [periplasm] → Co2+ [cytosol] | several | - | SCN18_26_2_15_R4_B_scaffold_42_132788_133804__ | -
Kabcpp: Potassium ABC transporter (periplasm) | ATP [cytosol] + H2O [cytosol] + Potassium [periplasm] → ADP [cytosol] + H+ [cytosol] + Potassium [cytosol] + Phosphate [cytosol] | several | 3.6.3.10, 3.6.3.12 | SCN18_26_2_15_R4_B_scaffold_397_147730_150390__ or (SCN18_26_2_15_R4_B_scaffold_397_142102_143922__ and SCN18_26_2_15_R4_B_scaffold_397_143926_145998__) or (SCN18_26_2_15_R4_B_scaffold_397_142102_143922__ and SCN18_26_2_15_R4_B_scaffold_397_143926_145998__ and SCN18_26_2_15_R4_B_scaffold_397_146143_147642__) | -
Kt3pp: Potassium transport out via proton antiport (periplasm) | H+ [periplasm] + Potassium [cytosol] → H+ [cytosol] + Potassium [periplasm] | several | - | SCN18_26_2_15_R4_B_scaffold_116_37111_38955__ or SCN18_26_2_15_R4_B_scaffold_93_177004_178773__ or (SCN18_26_2_15_R4_B_scaffold_114_142339_142797__ and SCN18_26_2_15_R4_B_scaffold_114_142821_144365__ and SCN18_26_2_15_R4_B_scaffold_114_144362_144700__ and SCN18_26_2_15_R4_B_scaffold_114_144700_147579__) | -
Kt2pp: Potassium transport in via proton symport (periplasm) | H+ [periplasm] + Potassium [periplasm] → H+ [cytosol] + Potassium [cytosol] | several | - | SCN18_26_2_15_R4_B_scaffold_278_25209_27146__ | -
MN2t3pp: Manganese (Mn+2) transport out via proton antiport (periplasm) | H+ [periplasm] + Manganese [cytosol] → H+ [cytosol] + Manganese [periplasm] | several | - | SCN18_26_2_15_R4_B_scaffold_93_102979_103953__ | -
MNabc_1: Manganese Mn2 transport via ABC system periplasm | ATP [cytosol] + H2O [cytosol] + Manganese [periplasm] → ADP [cytosol] + H+ [cytosol] + Manganese [cytosol] + Phosphate [cytosol] | several | 3.6.3.35 | SCN18_26_2_15_R4_B_scaffold_34_92629_93594__ | -
NI2t3pp: Nickle (Ni+2) transport out via proton antiport (periplasm) | H+ [periplasm] + Nickel [cytosol] → H+ [cytosol] + Nickel [periplasm] | several | - | SCN18_26_2_15_R4_B_scaffold_93_102979_103953__ | -
NI2tpp: Nickel (+2) transport in via permease (no H+) | Nickel [periplasm] → Nickel [cytosol] | several | - | SCN18_26_2_15_R4_B_scaffold_42_132788_133804__ | -
NI2uabcpp: Nickel transport via ABC system (uptake, periplasm) | ATP [cytosol] + H2O [cytosol] + Nickel [periplasm] → ADP [cytosol] + H+ [cytosol] + Nickel [cytosol] + Phosphate [cytosol] | several | 3.6.3.24 | SCN18_26_2_15_R4_B_scaffold_116_11429_14065__ | -
ZN2t3pp: Zinc (Zn+2) transport out via proton antiport (periplasm) | H+ [periplasm] + Zinc [cytosol] → H+ [cytosol] + Zinc [periplasm] | several | - | SCN18_26_2_15_R4_B_scaffold_93_102979_103953__ | -
ZNabcpp: Zinc (Zn+2) transport via ABC system (periplasm) | ATP [cytosol] + H2O [cytosol] + Zinc [periplasm] → ADP [cytosol] + H+ [cytosol] + Phosphate [cytosol] + Zinc [cytosol] | several | 3.6.3.5 | SCN18_26_2_15_R4_B_scaffold_34_92629_93594__ | -
Boundary reactions, extracellular space, both ways: Selenite.